One subsystem of Mergem of CHO translated to metanetx (mergem v1.1.0) (natJimenez/eukaryo_methods), a genome-scale metabolic model of an organism or community that the file does not name: 6 reactions and 4 genes.

1. RXN-11409
   GTP + 2 hydroxyl radical → 8-oxo-GTP + H2O  (cytosol)

2. 8-oxo-7,8-dihydroguanosine triphosphate pyrophosphatase
   8-oxo-GTP + H2O → 8-oxo-GDP + phosphate + H+  (cytosol)
   Genes: gp_EGV__NINE____SEVEN____ONE____THREE____FOUR______FOUR____SIX______ONE__ or gp_EGV__NINE____FIVE____EIGHT____ZERO____ZERO______FOUR____SIX______ONE__

3. 8-oxo-GDP diphosphatase
   8-oxo-GDP + H2O → 8-oxo-GMP + phosphate + H+  (cytosol)
   Genes: gp_EGV__NINE____FIVE____FOUR____THREE____ZERO______FOUR____SIX______ONE__ or gp_EGV__NINE____ONE____NINE____FIVE____EIGHT______FOUR____SIX______ONE__

4. RXN-11410
   dGTP + 2 hydroxyl radical → 8-oxo-dGTP + H2O  (cytosol)

5. 8-oxo-7,8-dihydroguanosine triphosphate pyrophosphatase
   8-oxo-dGTP + H2O → 8-oxo-dGDP + phosphate + H+  (cytosol)
   Genes: gp_EGV__NINE____FIVE____EIGHT____ZERO____ZERO______FOUR____SIX______ONE__ or gp_EGV__NINE____SEVEN____ONE____THREE____FOUR______FOUR____SIX______ONE__

6. 8-oxo-dGDP diphosphatase
   8-oxo-dGDP + H2O → 8-oxo-dGMP + phosphate + H+  (cytosol)
   Genes: gp_EGV__NINE____FIVE____FOUR____THREE____ZERO______FOUR____SIX______ONE__ or gp_EGV__NINE____ONE____NINE____FIVE____EIGHT______FOUR____SIX______ONE__

Genes: gp_EGV__NINE____FIVE____FOUR____THREE____ZERO______FOUR____SIX______ONE__, gp_EGV__NINE____ONE____NINE____FIVE____EIGHT______FOUR____SIX______ONE__, gp_EGV__NINE____FIVE____EIGHT____ZERO____ZERO______FOUR____SIX______ONE__, gp_EGV__NINE____SEVEN____ONE____THREE____FOUR______FOUR____SIX______ONE__

Subsystem: 8-oxo-(d)GTP detoxification II